Organism: Mus musculus
Category: Metabolic
Propagated by homology from PW039578

Reactions and transport:
1. NADH + Dihydroxyacetone phosphate + Hydrogen Ion => NAD + Glycerol 3-phosphate; catalysed by Glycerol-3-phosphate dehydrogenase [NAD(+)], cytoplasmic (Gpd1)
2. Anteisoheneicosanoyl-CoA + Glycerol 3-phosphate => Coenzyme A + LPA(a-21:0/0:0); catalysed by Glycerol-3-phosphate acyltransferase 1, mitochondrial (Gpam)
3. Transport: LPA(a-21:0/0:0) [Mitochondrial Outer Membrane] => LPA(a-21:0/0:0) [Endoplasmic Reticulum Membrane]
4. Isoheneicosanoyl-CoA + LPA(a-21:0/0:0) => Coenzyme A + PA(a-21:0/i-21:0); catalysed by 1-acyl-sn-glycerol-3-phosphate acyltransferase beta (Agpat2)
5. Water + PA(a-21:0/i-21:0) => DG(a-21:0/i-21:0/0:0) + Phosphate; catalysed by Phosphatidate phosphatase LPIN1 (Lpin1)
6. Isoheneicosanoyl-CoA + DG(a-21:0/i-21:0/0:0) => Coenzyme A + TG(a-21:0/i-21:0/i-21:0); catalysed by Diacylglycerol O-acyltransferase 1 (Dgat1)

Linked pathways:
Glycolysis via Dihydroxyacetone phosphate

Proteins:
Diacylglycerol O-acyltransferase 1 (Dgat1, Q9Z2A7); Glycerol-3-phosphate acyltransferase 1, mitochondrial (Gpam, Q61586); Phosphatidate phosphatase LPIN1 (Lpin1, Q91ZP3); 1-acyl-sn-glycerol-3-phosphate acyltransferase beta (Agpat2, Q8K3K7); Glycerol-3-phosphate dehydrogenase [NAD(+)], cytoplasmic (Gpd1, P13707)

Metabolites:
Anteisoheneicosanoyl-CoA; Coenzyme A; DG(a-21:0/i-21:0/0:0); Dihydroxyacetone phosphate; Glycerol 3-phosphate; Hydrogen Ion; Isoheneicosanoyl-CoA; LPA(a-21:0/0:0); NAD; NADH; PA(a-21:0/i-21:0); Phosphate; TG(a-21:0/i-21:0/i-21:0); Water

Description:
A triglyceride (TG, triacylglycerol, TAG, or triacylglyceride) is an ester derived from glycerol and three fatty acids. Triglycerides are the main constituents of body fat in humans and other animals, as well as vegetable fat. They are also present in the blood to enable the bidirectional transference of adipose fat and blood glucose from the liver, and are a major component of human skin oils (Wikipedia). De novo biosynthesis of triglycerides is also known as the phosphatidic acid pathway, and it is mainly associated with the liver and adipose tissue. All membrane-localized enzymes are coloured dark green in the image. First, dihydroxyacetone phosphate (or glycerone phosphate) from glycolysis is used by the cytosolic enzyme glycerol-3-phosphate dehydrogenase [NAD(+)] to synthesize sn-glycerol 3-phosphate. Second, the mitochondrial outer membrane enzyme glycerol-3-phosphate acyltransferase esterifies an acyl-group to the sn-1 position of sn-glycerol 3-phosphate to form 1-acyl-sn-glycerol 3-phosphate (lysophosphatidic acid or LPA). The next three steps are localized to the endoplasmic reticulum membrane. The enzyme 1-acyl-sn-glycerol-3-phosphate acyltransferase converts LPA into phosphatidic acid (1,2-diacyl-sn-glycerol 3-phosphate) by esterifying an acyl-group to the sn-2 position of the glycerol backbone. Next, magnesium-dependent phosphatidate phosphatase catalyzes the conversion of phosphatidic acid into diacylglycerol. Last, the enzyme diacylglycerol O-acyltransferase synthesizes triacylglycerol from diacylglycerol and a fatty acyl-CoA.

References:
PMID 8944226

Pathway: De Novo Triacylglycerol Biosynthesis TG(a-21:0/i-21:0/i-21:0) (SMP0103349, PW104389)